Alanine, aspartate and glutamate metabolism - Enterobacter hormaechei subsp. hoffmannii ECR091
KEGG pathway eclc00250
Organism: Enterobacter hormaechei subsp. hoffmannii ECR091 (Prokaryotes > Bacteria > Enterobacteria > Enterobacter)
The steps and any description are KEGG's general ones. This genome's genes are matched to them by orthology.
Class: Metabolism > Amino acid metabolism

[GABA (gamma-Aminobutyrate) shunt (module M00027, partly present)]
1) L-Glutamate => 4-Aminobutanoate. Reaction R00261. No gene is listed for this step.
2) 4-Aminobutanoate <=> Succinate semialdehyde. 4-Aminobutanoate + 2-Oxoglutarate <=> Succinate semialdehyde + L-Glutamate (R01648, EC 2.6.1.19). Catalysed by 4-aminobutyrate aminotransferase: ECR091_20600.
3) Succinate semialdehyde => Succinate. Succinate semialdehyde + NAD+ + H2O <=> Succinate + NADH + H+ (R00713, EC 1.2.1.16, 1.2.1.24). Catalysed by succinate-semialdehyde dehydrogenase / glutarate-semialdehyde dehydrogenase: ECR091_02960, gabD (ECR091_19650); succinate-semialdehyde dehydrogenase: ECR091_10535. Alternatively: Succinate semialdehyde + NADP+ + H2O <=> Succinate + NADPH + H+ (R00714, EC 1.2.1.16, 1.2.1.79). Catalysed by succinate-semialdehyde dehydrogenase / glutarate-semialdehyde dehydrogenase: ECR091_02960, gabD; succinate-semialdehyde dehydrogenase: ECR091_10535.

[Further reactions]
  L-Glutamate <=> Ammonia + 2-Oxoglutarate. L-Glutamate + NADP+ + H2O <=> 2-Oxoglutarate + Ammonia + NADPH + H+ (R00248, EC 1.4.1.13, 1.4.1.4). Catalysed by glutamate dehydrogenase (NADP+): ECR091_08610; glutamate synthase (NADPH) large chain: gltB (ECR091_19540); glutamate synthase (NADPH) small chain: ECR091_19545.
  L-Glutamine + 2-Oxoglutarate => L-Glutamate. 2 L-Glutamate + NADP+ <=> L-Glutamine + 2-Oxoglutarate + NADPH + H+ (R00114, EC 1.4.1.13). Catalysed by glutamate synthase (NADPH) large chain: gltB; glutamate synthase (NADPH) small chain: ECR091_19545.
  L-Glutamate => L-Glutamine. ATP + L-Glutamate + Ammonia <=> ADP + Orthophosphate + L-Glutamine (R00253, EC 6.3.1.2). Catalysed by glutamine synthetase: glnA (ECR091_21805).
  L-Glutamine => Ammonia + L-Glutamate. L-Glutamine + H2O <=> L-Glutamate + Ammonia (R00256, EC 3.5.1.2, 6.3.5.5). Catalysed by glutaminase: ECR091_10545; carbamoyl-phosphate synthase large subunit: carB (ECR091_03420); carbamoyl-phosphate synthase small subunit: ECR091_03415.
  L-Glutamine => Carbamoyl phosphate. 2 ATP + L-Glutamine + HCO3- + H2O <=> 2 ADP + Orthophosphate + L-Glutamate + Carbamoyl phosphate (R00575, EC 6.3.5.5). Catalysed by carbamoyl-phosphate synthase large subunit: carB; carbamoyl-phosphate synthase small subunit: ECR091_03415.
  2-Oxoglutaramate => 2-Oxoglutarate. 2-Oxoglutaramate + H2O <=> 2-Oxoglutarate + Ammonia (R00269, EC 3.5.1.3). Catalysed by omega-amidase: ECR091_04310.
  L-Glutamine => D-Glucosamine 6-phosphate. L-Glutamine + D-Fructose 6-phosphate <=> L-Glutamate + D-Glucosamine 6-phosphate (R00768, EC 2.6.1.16). Catalysed by glutamine---fructose-6-phosphate transaminase (isomerizing): ECR091_00135.
  L-Glutamine => 5-Phosphoribosylamine. 5-Phosphoribosylamine + Diphosphate + L-Glutamate <=> L-Glutamine + 5-Phospho-alpha-D-ribose 1-diphosphate + H2O (R01072, EC 2.4.2.14). Catalysed by amidophosphoribosyltransferase: ECR091_15130.
  (S)-1-Pyrroline-5-carboxylate <=> L-Glutamate. (S)-1-Pyrroline-5-carboxylate + NAD+ + 2 H2O <=> L-Glutamate + NADH + H+ (R00707, EC 1.2.1.88). Catalysed by RHH-type transcriptional regulator, proline utilization regulon repressor / proline dehydrogenase / delta 1-pyrroline-5-carboxylate dehydrogenase: putA (ECR091_07860).
  (S)-1-Pyrroline-5-carboxylate <=> L-Glutamate. (S)-1-Pyrroline-5-carboxylate + NADP+ + 2 H2O <=> L-Glutamate + NADPH + H+ (R00708, EC 1.2.1.88). Catalysed by RHH-type transcriptional regulator, proline utilization regulon repressor / proline dehydrogenase / delta 1-pyrroline-5-carboxylate dehydrogenase: putA.
  L-Alanine <=> Pyruvate. L-Alanine + 2-Oxoglutarate <=> Pyruvate + L-Glutamate (R00258, EC 2.6.1.2). Catalysed by alanine-synthesizing transaminase: ECR091_14995.
  2-Oxosuccinamate => Oxaloacetate. 2-Oxosuccinamate + H2O <=> Oxaloacetate + Ammonia (R00348, EC 3.5.1.3). Catalysed by omega-amidase: ECR091_04310.
  L-Aspartate <=> Oxaloacetate. L-Aspartate + 2-Oxoglutarate <=> Oxaloacetate + L-Glutamate (R00355, EC 2.6.1.1). Catalysed by aspartate aminotransferase: ECR091_07555.
  L-Aspartate => Oxaloacetate. L-Aspartate + H2O + Oxygen <=> Oxaloacetate + Ammonia + Hydrogen peroxide (R00357, EC 1.4.3.16). Catalysed by L-aspartate oxidase: ECR091_16120.
  L-Aspartate => L-Asparagine. ATP + L-Aspartate + Ammonia <=> AMP + Diphosphate + L-Asparagine (R00483, EC 6.3.1.1). Catalysed by aspartate--ammonia ligase: ECR091_00060.
  L-Asparagine => L-Aspartate. L-Asparagine + H2O <=> L-Aspartate + Ammonia (R00485, EC 3.5.1.1). Catalysed by L-asparaginase: ansA (ECR091_08585); L-asparaginase / beta-aspartyl-peptidase: ECR091_06945.
  L-Aspartate => Fumarate. L-Aspartate <=> Fumarate + Ammonia (R00490, EC 4.3.1.1). Catalysed by aspartate ammonia-lyase: aspA (ECR091_02070).
  L-Aspartate <=> L-Asparagine. ATP + L-Aspartate + L-Glutamine + H2O <=> AMP + Diphosphate + L-Asparagine + L-Glutamate (R00578, EC 6.3.5.4). Catalysed by asparagine synthase (glutamine-hydrolysing): asnB (ECR091_06205).
  L-Aspartate => N6-(1,2-Dicarboxyethyl)-AMP. GTP + IMP + L-Aspartate <=> GDP + Orthophosphate + N6-(1,2-Dicarboxyethyl)-AMP (R01135, EC 6.3.4.4). Catalysed by adenylosuccinate synthase: ECR091_02280.
  N6-(1,2-Dicarboxyethyl)-AMP => Fumarate. N6-(1,2-Dicarboxyethyl)-AMP <=> Fumarate + AMP (R01083, EC 4.3.2.2). Catalysed by adenylosuccinate lyase: ECR091_08415.
  L-Aspartate => N-Carbamoyl-L-aspartate. Carbamoyl phosphate + L-Aspartate <=> Orthophosphate + N-Carbamoyl-L-aspartate (R01397, EC 2.1.3.2). Catalysed by aspartate carbamoyltransferase catalytic subunit: ECR091_02655; aspartate carbamoyltransferase regulatory subunit: ECR091_02650.
  L-Aspartate => N-(L-Arginino)succinate. ATP + L-Citrulline + L-Aspartate <=> AMP + Diphosphate + N-(L-Arginino)succinate (R01954, EC 6.3.4.5). Catalysed by argininosuccinate synthase: ECR091_19290.
  N-(L-Arginino)succinate => Fumarate. N-(L-Arginino)succinate <=> Fumarate + L-Arginine (R01086, EC 4.3.2.1). Catalysed by argininosuccinate lyase: ECR091_21390.
